Pathway: Pentose phosphate pathway - Microbacterium sp. PAMC21962
KEGG pathway micp00030
Organism: Microbacterium sp. PAMC21962 (Prokaryotes > Bacteria > Actinomycetota > Microbacterium)
The steps and any description are KEGG's general ones. This genome's genes are matched to them by orthology.
Only part of this genome's gene assignments is listed here.
Class: Metabolism > Carbohydrate metabolism

Pentose phosphate pathway, oxidative phase, glucose-6P => ribulose-5P (module M00006, partly present)
(1) beta-D-Glucose 6-phosphate => D-Glucono-1,5-lactone 6-phosphate. Reaction R02736 or R10907.
(2) D-Glucono-1,5-lactone 6-phosphate => 6-Phospho-D-gluconate. Reaction R02035.
(3) 6-Phospho-D-gluconate => D-Ribulose 5-phosphate. 6-Phospho-D-gluconate + NADP+ <=> D-Ribulose 5-phosphate + CO2 + NADPH + H+ (R01528, EC 1.1.1.44). Catalysed by 6-phosphogluconate dehydrogenase: gndA (KY498_05320). Alternatively: 6-Phospho-D-gluconate + NAD+ <=> D-Ribulose 5-phosphate + CO2 + NADH + H+ (R10221, EC 1.1.1.343). Catalysed by 6-phosphogluconate dehydrogenase: gndA.

Further reactions
- alpha-D-Ribose 1-phosphate <=> D-Ribose 5-phosphate (R01057, EC 5.4.2.2). Catalysed by phosphoglucomutase: pgm (KY498_09270).
